# Cardiolipin Biosynthesis CL(18:1(9Z)/20:5(5Z,8Z,11Z,14Z,17Z)/16:1(9Z)/20:3(11Z,14Z,17Z)) (SMP0215751)

Organism: Homo sapiens
Category: Metabolic

## Summary
Cardiolipin (CL) is an important component of the inner mitochondrial membrane where it constitutes about 20% of the total lipid composition. It is essential for the optimal function of numerous enzymes that are involved in mitochondrial energy metabolism (Wikipedia). Cardiolipin biosynthesis occurs mainly in the mitochondria, but there also exists an alternative synthesis route for CDP-diacylglycerol that takes place in the endoplasmic reticulum. This second route may supplement this pathway. All membrane-localized enzymes are coloured dark green in the image. First, dihydroxyacetone phosphate (or glycerone phosphate) from glycolysis is used by the cytosolic enzyme glycerol-3-phosphate dehydrogenase [NAD(+)] to synthesize sn-glycerol 3-phosphate. Second, the mitochondrial outer membrane enzyme glycerol-3-phosphate acyltransferase esterifies an acyl-group to the sn-1 position of sn-glycerol 3-phosphate to form 1-acyl-sn-glycerol 3-phosphate (lysophosphatidic acid or LPA). Third, the enzyme 1-acyl-sn-glycerol-3-phosphate acyltransferase converts LPA into phosphatidic acid (PA or 1,2-diacyl-sn-glycerol 3-phosphate) by esterifying an acyl-group to the sn-2 position of the glycerol backbone. PA is then transferred to the inner mitochondrial membrane to continue cardiolipin synthesis. Fourth, magnesium-dependent phosphatidate cytidylyltransferase catalyzes the conversion of PA into CDP-diacylglycerol. Fifth, CDP-diacylglycerol--glycerol-3-phosphate 3-phosphatidyltransferase synthesizes phosphatidylglycerophosphate (PGP). Sixth, phosphatidylglycerophosphatase and protein-tyrosine phosphatase dephosphorylates PGP to form phosphatidylglycerol (PG). Last, cardiolipin synthase catalyzes the synthesis of cardiolipin by transferring a phosphatidyl group from a second CDP-diacylglycerol to PG. It requires a divalent metal cation cofactor.

## Proteins
Glycerol-3-phosphate dehydrogenase [NAD(+)], cytoplasmic (GPD1, P21695); 1-Acyl-sn-glycerol-3-phosphate acyltransferase epsilon (AGPAT5, Q9NUQ2); Phosphatidate cytidylyltransferase 2 (CDS2, O95674); CDP-diacylglycerol--glycerol-3-phosphate 3-phosphatidyltransferase, mitochondrial (PGS1, Q32NB8); Phosphatidylglycerophosphatase and protein-tyrosine phosphatase 1 (PTPMT1, Q8WUK0); Cardiolipin synthase (CRLS1, Q9UJA2)

## Metabolites
CDP-DG(18:1(9Z)/20:5(5Z,8Z,11Z,14Z,17Z)); Cytidine monophosphate; Cytidine triphosphate; Dihydroxyacetone phosphate; Eicosapentaenoyl-CoA; Glycerol 3-phosphate; LysoPA(18:1(9Z)/0:0); NAD; NADH; Oleoyl-CoA; PA(18:1(9Z)/20:5(5Z,8Z,11Z,14Z,17Z)); PG(16:0/16:0); PGP(18:1(9Z)/20:5(5Z,8Z,11Z,14Z,17Z))

## Reactions among these elements
1. Dihydroxyacetone phosphate + NADH => Glycerol 3-phosphate + NAD; catalysed by Glycerol-3-phosphate dehydrogenase [NAD(+)], cytoplasmic (GPD1)
2. CDP-DG(18:1(9Z)/20:5(5Z,8Z,11Z,14Z,17Z)) + Glycerol 3-phosphate => PGP(18:1(9Z)/20:5(5Z,8Z,11Z,14Z,17Z)) + Cytidine monophosphate; catalysed by CDP-diacylglycerol--glycerol-3-phosphate 3-phosphatidyltransferase, mitochondrial
3. Oleoyl-CoA + Glycerol 3-phosphate => Coenzyme A + LysoPA(18:1(9Z)/0:0); catalysed by Glycerol-3-phosphate acyltransferase (GPAM), glycerol-3-phosphate acyltransferase
4. LysoPA(18:1(9Z)/0:0) + Eicosapentaenoyl-CoA => Coenzyme A + PA(18:1(9Z)/20:5(5Z,8Z,11Z,14Z,17Z)); catalysed by 1-Acyl-sn-glycerol-3-phosphate acyltransferase epsilon

## References
PMID 16678169, PMID 21173190, PMID 22409430, PMID 18238778, PMID 16460752, PMID 24549054, PMID 7772607, PMID 14702039, PMID 17974005